One subsystem of Morganella_morganii_subsp_morganii_KT (opencobra/cobratoolbox), a genome-scale metabolic model of Morganella morganii: 36 reactions and 36 genes.

- ATP + Cobinamide + H+ ⇌ Adenosyl cobinamide + triphosphate(5-) in the cytosol. Cobinamide adenyltransferase (EC 2.5.1.17), encoded by g.24411.CDS.1668.
- Adenosyl cobinamide + ATP → Adenosyl cobinamide phosphate + ADP + H+ in the cytosol. Adenosyl cobinamide kinase (EC 2.7.1.156), encoded by g.24411.CDS.1354.
- Adenosyl cobinamide phosphate + GTP + H+ → Adenosine-GDP-cobinamide + Diphosphate in the cytosol. Adenosyl cobinamide phosphate guanyltransferase (EC 2.7.7.62), encoded by 1124991.3.peg.1238.
- Adenosine-GDP-cobinamide + N1-(alpha-D-ribosyl)-5,6-dimethylbenzimidazole → Adenosylcobalamin + GMP + H+ in the cytosol. Adenosylcobalamin 5-phosphate synthase (EC 2.7.8.26), encoded by 1124991.3.peg.1239.
- Adenosyl cobinamide + GTP → Adenosyl cobinamide phosphate + GDP + H+ in the cytosol. Adenosyl cobinamide kinase (GTP), encoded by g.24411.CDS.1354.
- 2 Cob(I)alamin + H+ + NAD+ ⇌ 2 Cob(II)alamin + NADH in the cytosol. NADH cobIIalamin oxidoreductase, encoded by g.24411.CDS.1204.
- 2 S-Adenosyl-L-methionine + Coproporphyrinogen III → 2 CO2 + 2 5-Deoxyadenosine + 2 L-methionine + Protoporphyrinogen IX in the cytosol. Oxygen Independent coproporphyrinogen-III oxidase (EC 1.3.98.3, 1.3.99.22), encoded by g.24411.CDS.1880.
- 3 Fumarate + Protoporphyrinogen IX → Protoporphyrin + 3 Succinate in the cytosol. protoporphyrinogen oxidase (anaerobic) (EC 1.3.3.4), encoded by g.24411.CDS.3692.
- S-Adenosyl-L-methionine + Precorrin 3B → S-Adenosyl-L-homocysteine + 3 H+ + Precorrin 4 in the cytosol. precorrin-3B C17-methyltransferase (EC 2.1.1.131), encoded by g.24411.CDS.1175.
- S-Adenosyl-L-methionine + Precorrin 1 ⇌ S-Adenosyl-L-homocysteine + dihydrosirohydrochlorin in the cytosol. S adenosyl L methionine precorrin 1 C methyltransferase, encoded by g.24411.CDS.1220 or g.24411.CDS.1214.
- S-Adenosyl-L-methionine + Uroporphyrinogen III ⇌ S-Adenosyl-L-homocysteine + H+ + Precorrin 1 in the cytosol. S adenosyl L methionine uroporphyrinogen III C methyltransferase, encoded by g.24411.CDS.1220 or g.24411.CDS.1214.
- S-Adenosyl-L-methionine + dihydrosirohydrochlorin → S-Adenosyl-L-homocysteine + H+ + Precorrin 3 A in the cytosol. precorrin-2 C20-methyltransferase (EC 2.1.1.130), encoded by g.24411.CDS.1074.
- Co2+ + dihydrosirohydrochlorin → cobalt-precorrin 2 + 3 H+ in the cytosol. sirohydrochlorin cobaltochelatase (EC 4.99.1.3), encoded by 1124991.3.peg.1215 or 1124991.3.peg.1231.
- S-Adenosyl-L-methionine + cobalt-precorrin 2 → S-Adenosyl-L-homocysteine + cobalt-precorrin 3 + H+ in the cytosol. precorrin-2 C20-methyltransferase (EC 2.1.1.151), encoded by 1124991.3.peg.1232.
- S-Adenosyl-L-methionine + cobalt-precorrin 3 → S-Adenosyl-L-homocysteine + cobalt-precorrin 4 in the cytosol. precorrin-3B C17-methyltransferase (EC 2.1.1.131), encoded by 1124991.3.peg.1228 or 1124991.3.peg.1229.
- S-Adenosyl-L-methionine + cobalt-precorrin 4 → S-Adenosyl-L-homocysteine + cobalt-precorrin 5 + H+ in the cytosol. precorrin-4 C11-methyltransferase (EC 2.1.1.133), encoded by 1124991.3.peg.1227.
- cobalt-precorrin 5 + H2O → acetaldehyde + Cobalt-precorrin-5b + H+ in the cytosol. Precorrin-5 C1-methyltransferase, step 1, encoded by g.24411.CDS.1275.
- S-Adenosyl-L-methionine + Cobalt-precorrin-5b → S-Adenosyl-L-homocysteine + cobalt-precorrin 6 in the cytosol. Precorrin-5 C1-methyltransferase, step 2, encoded by g.24411.CDS.1455.
- cobalt-precorrin 6 + H+ + NADPH → cobalt-dihydro-precorrin 6 + NADP+ in the cytosol. precorrin-6A reductase (EC 1.3.1.54), encoded by 1124991.3.peg.1230.
- 2 S-Adenosyl-L-methionine + cobalt-dihydro-precorrin 6 → 2 S-Adenosyl-L-homocysteine + CO2 + cobalt-precorrin 8 + H+ in the cytosol. precorrin-6Y C5,15-methyltransferase (decarboxylating) (EC 2.1.1.132), encoded by 1124991.3.peg.1226.
- cobalt-precorrin 8 ⇌ Cobyrinate in the cytosol. precorrin-8X methylmutase (EC 5.4.99.60), encoded by 1124991.3.peg.1223.
- 2 ATP + Cobyrinate + 2 L-glutamine + H2O → 2 ADP + Cob(II)yrinate a,c diamide + 2 L-glutamate(1-) + H+ + Diphosphate in the cytosol. Cob(II)yrinate a,c-diamide synthase (glutamine-hydrolysing), encoded by 1124991.3.peg.1221.
- 2 Cob(II)yrinate a,c diamide + NADH → 2 Cob(I)yrinate a,c diamide + H+ + NAD+ in the cytosol. cob(II)yrinic acid a,c-diamide reductase, encoded by 1124991.3.peg.1244.
- ATP + Cob(I)yrinate a,c diamide + H+ → Adenosyl cobyrinate diamide + triphosphate(5-) in the cytosol. cob(I)yrinic acid a,c-diamide adenosyltransferase (EC 2.5.1.17), encoded by 1124991.3.peg.1244.
- Adenosyl cobyrinate diamide + 4 ATP + 4 L-glutamine + 4 H2O → adenosyl-cobyric acid + 4 ADP + 4 L-glutamate(1-) + 4 H+ + 4 phosphate in the cytosol. adenosylcobyric acid synthase (glutamine-hydrolysing) (EC 6.3.5.10), encoded by 1124991.3.peg.1237.
- adenosyl-cobyric acid + 1-Aminopropan-2-ol + ATP → Adenosyl cobinamide + ADP + H+ + phosphate in the cytosol. adenosylcobinamide-phosphate synthase (EC 6.3.1.10), encoded by g.24411.CDS.1637.
- adenosyl-cobyric acid + D-1-Aminopropan-2-ol O-phosphate + ATP → Adenosyl cobinamide phosphate + ADP + H+ + phosphate in the cytosol. adenosylcobinamide-phosphate synthase (EC 6.3.1.10), encoded by 1124991.3.peg.1222.
- S-Adenosyl-L-methionine + Precorrin 4 → S-Adenosyl-L-homocysteine + H+ + Precorrin 5 in the cytosol. precorrin-4 C11-methyltransferase (EC 2.1.1.133), encoded by g.24411.CDS.1883.
- H+ + NADPH + Precorrin 6A → NADP+ + Precorrin 6B in the cytosol. precorrin-6A reductase (EC 1.3.1.54), encoded by g.24411.CDS.1688.
- 2 S-Adenosyl-L-methionine + Precorrin 6B → 2 S-Adenosyl-L-homocysteine + CO2 + 2 H+ + Precorrin 8 in the cytosol. precorrin-6Y C5,15-methyltransferase (decarboxylating) (EC 2.1.1.132), encoded by g.24411.CDS.1991.
- H+ + Precorrin 8 → Hydrogenobyrinate in the cytosol. precorrin-8X methylmutase (EC 5.4.99.61), encoded by g.24411.CDS.1765 or g.24411.CDS.745.
- 2 ATP + 2 L-glutamine + H2O + Hydrogenobyrinate → 2 ADP + 2 L-glutamate(1-) + H+ + Hydrogenobyrinate a,c diamide + Diphosphate in the cytosol. Hydrogenobyrinate  <=> Hydrogenobyrinate a,c diamide, encoded by g.24411.CDS.1109.
- N1-(5-Phospho-alpha-D-ribosyl)-5,6-dimethylbenzimidazole + H2O → phosphate + N1-(alpha-D-ribosyl)-5,6-dimethylbenzimidazole in the cytosol. alpha-ribazole 5-phosphate phosphatase (EC 3.1.3.73), encoded by g.24411.CDS.1224.
- Co2+ + sirohydrochlorin → cobalt-precorrin 2 + H+ in the cytosol. sirohydrochlorin cobaltochelatase, irreversible, encoded by g.24411.CDS.1317.
- Fe2+ + sirohydrochlorin → 3 H+ + Siroheme in the cytosol. sirohydrochlorin ferrochelatase (EC 4.99.1.4), encoded by g.24411.CDS.1220.
- H+ + L-Threonine O-3-phosphate → D-1-Aminopropan-2-ol O-phosphate + CO2 in the cytosol. threonine-phosphate decarboxylase, encoded by g.24411.CDS.1691.

Genes: 1124991.3.peg.1238, g.24411.CDS.1637, 1124991.3.peg.1222, 1124991.3.peg.1237, g.24411.CDS.1354, 1124991.3.peg.1239, g.24411.CDS.1668, g.24411.CDS.1204, 1124991.3.peg.1232, 1124991.3.peg.1228, 1124991.3.peg.1229, 1124991.3.peg.1227, g.24411.CDS.1275, g.24411.CDS.1455, 1124991.3.peg.1226, 1124991.3.peg.1230, 1124991.3.peg.1223, g.24411.CDS.1880, 1124991.3.peg.1244, 1124991.3.peg.1221, g.24411.CDS.1220, g.24411.CDS.1214, g.24411.CDS.1883, g.24411.CDS.1175, g.24411.CDS.1074, g.24411.CDS.1688, g.24411.CDS.1991, g.24411.CDS.1765, g.24411.CDS.745, g.24411.CDS.3692, g.24411.CDS.1109, g.24411.CDS.1224, 1124991.3.peg.1215, 1124991.3.peg.1231, g.24411.CDS.1317, g.24411.CDS.1691

Subsystem: Vitamin B12 metabolism